Glycerophospholipid metabolism in Saccharomyces cerevisiae S288C
Subsystem of Model Exported from COBRA Toolbox (hongzhonglu/yeast_GEM_multi_omics_analysis), a genome-scale metabolic model of Saccharomyces cerevisiae S288C. It holds 115 reactions and 23 genes.

reaction | equation | compartment | EC | gene rule | PMID
r_0273: choline kinase | ATP + choline → ADP + choline phosphate + H+ | cytoplasm | - | CKI1 [YLR133W] | -
r_0368: ethanolamine kinase | ATP + ethanolamine → ADP + H+ + O-phosphoethanolamine | cytoplasm | - | EKI1 [YDR147W] or CKI1 [YLR133W] | -
r_0885: phosphoethanolamine cytidyltransferase | CTP + H+ + O-phosphoethanolamine → CDP-ethanolamine + diphosphate | cytoplasm | - | ECT1 [YGR007W] | -
r_0491: glycerol-3-phosphate dehydrogenase (NAD) | dihydroxyacetone phosphate + H+ + NADH → glycerol 3-phosphate + NAD | cytoplasm | - | GPD1 [YDL022W] or GPD2 [YOL059W] | -
r_2432: CDP-diacylglycerol synthase (1-16:0, 2-16:1), ER membrane | H+ + phosphatidate (1-16:0, 2-16:1) + CTP ⇌ diphosphate + CDP-diacylglycerol (1-16:0, 2-16:1) | cytoplasm | - | CDS1 [YBR029C] | -
r_2446: PS synthase (1-16:0, 2-16:1), ER membrane | CDP-diacylglycerol (1-16:0, 2-16:1) + L-serine → 2 H+ + CMP + phosphatidyl-L-serine (1-16:0, 2-16:1) | cytoplasm | - | CHO1 [YER026C] | -
r_2433: CDP-diacylglycerol synthase (1-16:1, 2-16:1), ER membrane | H+ + phosphatidate (1-16:1, 2-16:1) + CTP ⇌ diphosphate + CDP-diacylglycerol (1-16:1, 2-16:1) | cytoplasm | - | CDS1 [YBR029C] | -
r_2447: PS synthase (1-16:1, 2-16:1), ER membrane | CDP-diacylglycerol (1-16:1, 2-16:1) + L-serine → 2 H+ + CMP + phosphatidyl-L-serine (1-16:1, 2-16:1) | cytoplasm | - | CHO1 [YER026C] | -
r_2434: CDP-diacylglycerol synthase (1-18:0, 2-16:1), ER membrane | H+ + phosphatidate (1-18:0, 2-16:1) + CTP ⇌ diphosphate + CDP-diacylglycerol (1-18:0, 2-16:1) | cytoplasm | - | CDS1 [YBR029C] | -
r_2448: PS synthase (1-18:0, 2-16:1), ER membrane | CDP-diacylglycerol (1-18:0, 2-16:1) + L-serine → 2 H+ + CMP + phosphatidyl-L-serine (1-18:0, 2-16:1) | cytoplasm | - | CHO1 [YER026C] | -
r_2435: CDP-diacylglycerol synthase (1-18:1, 2-16:1), ER membrane | H+ + phosphatidate (1-18:1, 2-16:1) + CTP ⇌ diphosphate + CDP-diacylglycerol (1-18:1, 2-16:1) | cytoplasm | - | CDS1 [YBR029C] | -
r_2449: PS synthase (1-18:1, 2-16:1), ER membrane | CDP-diacylglycerol (1-18:1, 2-16:1) + L-serine → 2 H+ + CMP + phosphatidyl-L-serine (1-18:1, 2-16:1) | cytoplasm | - | CHO1 [YER026C] | -
r_2436: CDP-diacylglycerol synthase (1-16:0, 2-18:1), ER membrane | H+ + phosphatidate (1-16:0, 2-18:1) + CTP ⇌ diphosphate + CDP-diacylglycerol (1-16:0, 2-18:1) | cytoplasm | - | CDS1 [YBR029C] | -
r_2450: PS synthase (1-16:0, 2-18:1), ER membrane | CDP-diacylglycerol (1-16:0, 2-18:1) + L-serine → 2 H+ + CMP + phosphatidyl-L-serine (1-16:0, 2-18:1) | cytoplasm | - | CHO1 [YER026C] | -
r_2439: CDP-diacylglycerol synthase (1-18:1, 2-18:1), ER membrane | H+ + phosphatidate (1-18:1, 2-18:1) + CTP ⇌ diphosphate + CDP-diacylglycerol (1-18:1, 2-18:1) | cytoplasm | - | CDS1 [YBR029C] | -
r_2453: PS synthase (1-18:1, 2-18:1), ER membrane | CDP-diacylglycerol (1-18:1, 2-18:1) + L-serine → 2 H+ + CMP + phosphatidyl-L-serine (1-18:1, 2-18:1) | cytoplasm | - | CHO1 [YER026C] | -
r_2441: CDP-diacylglycerol synthase (1-16:1, 2-16:1), mitochondrial membrane | CTP + H+ + phosphatidate (1-16:1, 2-16:1) ⇌ diphosphate + CDP-diacylglycerol (1-16:1, 2-16:1) | cytoplasm | - | CDS1 [YBR029C] | -
r_2537: phosphatidylglycerolphosphate synthase (1-16:1, 2-16:1), mitochondrial membrane | CDP-diacylglycerol (1-16:1, 2-16:1) + glycerol 3-phosphate → CMP + 3-(3-sn-phosphatidyl)-sn-glycerol 1-phosphate (1-16:1, 2-16:1) | cytoplasm | - | PGS1 [YCL004W] | -
r_2543: PGP phosphatase (1-16:1, 2-16:1), mitochondrial membrane | 3-(3-sn-phosphatidyl)-sn-glycerol 1-phosphate (1-16:1, 2-16:1) + H2O → 2 H+ + phosphate + phosphatidylglycerol (1-16:1, 2-16:1) | cytoplasm | - | GEP4 [YHR100C] | -
r_2549: CL synthase (1-16:0, 2-16:1, 3-16:1, 4-16:1), mitochondrial membrane | CDP-diacylglycerol (1-16:0, 2-16:1) + phosphatidylglycerol (1-16:1, 2-16:1) → 2 H+ + CMP + cardiolipin (1-16:0, 2-16:1, 3-16:1, 4-16:1) | cytoplasm | - | CRD1 [YDL142C] | -
r_3099: PG phospholipase C (1-16:1, 2-16:1), mitochondrial membrane | H2O + phosphatidylglycerol (1-16:1, 2-16:1) → 2 H+ + glycerol 3-phosphate + diglyceride (1-16:1, 2-16:1) | cytoplasm | - | PGC1 [YPL206C] | -
r_2443: CDP-diacylglycerol synthase (1-18:1, 2-16:1), mitochondrial membrane | CTP + H+ + phosphatidate (1-18:1, 2-16:1) ⇌ diphosphate + CDP-diacylglycerol (1-18:1, 2-16:1) | cytoplasm | - | CDS1 [YBR029C] | -
r_2444: CDP-diacylglycerol synthase (1-16:0, 2-18:1), mitochondrial membrane | CTP + H+ + phosphatidate (1-16:0, 2-18:1) ⇌ diphosphate + CDP-diacylglycerol (1-16:0, 2-18:1) | cytoplasm | - | CDS1 [YBR029C] | -
r_2451: PS synthase (1-16:1, 2-18:1), ER membrane | CDP-diacylglycerol (1-16:1, 2-18:1) + L-serine → 2 H+ + CMP + phosphatidyl-L-serine (1-16:1, 2-18:1) | cytoplasm | - | CHO1 [YER026C] | -
r_2452: PS synthase (1-18:0, 2-18:1), ER membrane | CDP-diacylglycerol (1-18:0, 2-18:1) + L-serine → 2 H+ + CMP + phosphatidyl-L-serine (1-18:0, 2-18:1) | cytoplasm | - | CHO1 [YER026C] | -
r_2464: PS decarboxylase (1-16:0, 2-16:1), mitochondrial membrane | phosphatidyl-L-serine (1-16:0, 2-16:1) → CO2 + phosphatidylethanolamine (1-16:0, 2-16:1) | cytoplasm | - | PSD1 [YNL169C] | -
r_2465: PS decarboxylase (1-16:1, 2-16:1), mitochondrial membrane | phosphatidyl-L-serine (1-16:1, 2-16:1) → CO2 + phosphatidylethanolamine (1-16:1, 2-16:1) | cytoplasm | - | PSD1 [YNL169C] | -
r_2466: PS decarboxylase (1-18:0, 2-16:1), mitochondrial membrane | phosphatidyl-L-serine (1-18:0, 2-16:1) → CO2 + phosphatidylethanolamine (1-18:0, 2-16:1) | cytoplasm | - | PSD1 [YNL169C] | -
r_2467: PS decarboxylase (1-18:1, 2-16:1), mitochondrial membrane | phosphatidyl-L-serine (1-18:1, 2-16:1) → CO2 + phosphatidylethanolamine (1-18:1, 2-16:1) | cytoplasm | - | PSD1 [YNL169C] | -
r_2468: PS decarboxylase (1-16:0, 2-18:1), mitochondrial membrane | phosphatidyl-L-serine (1-16:0, 2-18:1) → CO2 + phosphatidylethanolamine (1-16:0, 2-18:1) | cytoplasm | - | PSD1 [YNL169C] | -
r_2469: PS decarboxylase (1-16:1, 2-18:1), mitochondrial membrane | phosphatidyl-L-serine (1-16:1, 2-18:1) → CO2 + phosphatidylethanolamine (1-16:1, 2-18:1) | cytoplasm | - | PSD1 [YNL169C] | -
r_2470: PS decarboxylase (1-18:0, 2-18:1), mitochondrial membrane | phosphatidyl-L-serine (1-18:0, 2-18:1) → CO2 + phosphatidylethanolamine (1-18:0, 2-18:1) | cytoplasm | - | PSD1 [YNL169C] | -
r_2471: PS decarboxylase (1-18:1, 2-18:1), mitochondrial membrane | phosphatidyl-L-serine (1-18:1, 2-18:1) → CO2 + phosphatidylethanolamine (1-18:1, 2-18:1) | cytoplasm | - | PSD1 [YNL169C] | -
r_2489: PE methyltransferase (1-16:1, 2-16:1), ER membrane | S-adenosyl-L-methionine + phosphatidylethanolamine (1-16:1, 2-16:1) → H+ + S-adenosyl-L-homocysteine + phosphatidyl-N-methylethanolamine (1-16:1, 2-16:1) | cytoplasm | - | CHO2 [YGR157W] or OPI3 [YJR073C] | -
r_2497: phosphatidyl-N-methylethanolamine methyltransferase (1-16:1, 2-16:1), ER membrane | S-adenosyl-L-methionine + phosphatidyl-N-methylethanolamine (1-16:1, 2-16:1) → H+ + S-adenosyl-L-homocysteine + phosphatidyl-N,N-dimethylethanolamine (1-16:1, 2-16:1) | cytoplasm | - | OPI3 [YJR073C] | -
r_2505: phosphatidyl-N,N-dimethylethanolamine methyltransferase (1-16:1, 2-16:1), ER membrane | S-adenosyl-L-methionine + phosphatidyl-N,N-dimethylethanolamine (1-16:1, 2-16:1) → H+ + S-adenosyl-L-homocysteine + phosphatidylcholine (1-16:1, 2-16:1) | cytoplasm | - | OPI3 [YJR073C] | -
r_2490: PE methyltransferase (1-18:0, 2-16:1), ER membrane | S-adenosyl-L-methionine + phosphatidylethanolamine (1-18:0, 2-16:1) → H+ + S-adenosyl-L-homocysteine + phosphatidyl-N-methylethanolamine (1-18:0, 2-16:1) | cytoplasm | - | CHO2 [YGR157W] or OPI3 [YJR073C] | -
r_2498: phosphatidyl-N-methylethanolamine methyltransferase (1-18:0, 2-16:1), ER membrane | S-adenosyl-L-methionine + phosphatidyl-N-methylethanolamine (1-18:0, 2-16:1) → H+ + S-adenosyl-L-homocysteine + phosphatidyl-N,N-dimethylethanolamine (1-18:0, 2-16:1) | cytoplasm | - | OPI3 [YJR073C] | -
r_2506: phosphatidyl-N,N-dimethylethanolamine methyltransferase (1-18:0, 2-16:1), ER membrane | S-adenosyl-L-methionine + phosphatidyl-N,N-dimethylethanolamine (1-18:0, 2-16:1) → H+ + S-adenosyl-L-homocysteine + phosphatidylcholine (1-18:0, 2-16:1) | cytoplasm | - | OPI3 [YJR073C] | -
r_2491: PE methyltransferase (1-18:1, 2-16:1), ER membrane | S-adenosyl-L-methionine + phosphatidylethanolamine (1-18:1, 2-16:1) → H+ + S-adenosyl-L-homocysteine + phosphatidyl-N-methylethanolamine (1-18:1, 2-16:1) | cytoplasm | - | CHO2 [YGR157W] or OPI3 [YJR073C] | -
r_2499: phosphatidyl-N-methylethanolamine methyltransferase (1-18:1, 2-16:1), ER membrane | S-adenosyl-L-methionine + phosphatidyl-N-methylethanolamine (1-18:1, 2-16:1) → H+ + S-adenosyl-L-homocysteine + phosphatidyl-N,N-dimethylethanolamine (1-18:1, 2-16:1) | cytoplasm | - | OPI3 [YJR073C] | -
r_2507: phosphatidyl-N,N-dimethylethanolamine methyltransferase (1-18:1, 2-16:1), ER membrane | S-adenosyl-L-methionine + phosphatidyl-N,N-dimethylethanolamine (1-18:1, 2-16:1) → H+ + S-adenosyl-L-homocysteine + phosphatidylcholine (1-18:1, 2-16:1) | cytoplasm | - | OPI3 [YJR073C] | -
r_2493: PE methyltransferase (1-16:1, 2-18:1), ER membrane | S-adenosyl-L-methionine + phosphatidylethanolamine (1-16:1, 2-18:1) → H+ + S-adenosyl-L-homocysteine + phosphatidyl-N-methylethanolamine (1-16:1, 2-18:1) | cytoplasm | - | CHO2 [YGR157W] or OPI3 [YJR073C] | -
r_2501: phosphatidyl-N-methylethanolamine methyltransferase (1-16:1, 2-18:1), ER membrane | S-adenosyl-L-methionine + phosphatidyl-N-methylethanolamine (1-16:1, 2-18:1) → H+ + S-adenosyl-L-homocysteine + phosphatidyl-N,N-dimethylethanolamine (1-16:1, 2-18:1) | cytoplasm | - | OPI3 [YJR073C] | -
r_2509: phosphatidyl-N,N-dimethylethanolamine methyltransferase (1-16:1, 2-18:1), ER membrane | S-adenosyl-L-methionine + phosphatidyl-N,N-dimethylethanolamine (1-16:1, 2-18:1) → H+ + S-adenosyl-L-homocysteine + phosphatidylcholine (1-16:1, 2-18:1) | cytoplasm | - | OPI3 [YJR073C] | -
r_2494: PE methyltransferase (1-18:0, 2-18:1), ER membrane | S-adenosyl-L-methionine + phosphatidylethanolamine (1-18:0, 2-18:1) → H+ + S-adenosyl-L-homocysteine + phosphatidyl-N-methylethanolamine (1-18:0, 2-18:1) | cytoplasm | - | CHO2 [YGR157W] or OPI3 [YJR073C] | -
r_2502: phosphatidyl-N-methylethanolamine methyltransferase (1-18:0, 2-18:1), ER membrane | S-adenosyl-L-methionine + phosphatidyl-N-methylethanolamine (1-18:0, 2-18:1) → H+ + S-adenosyl-L-homocysteine + phosphatidyl-N,N-dimethylethanolamine (1-18:0, 2-18:1) | cytoplasm | - | OPI3 [YJR073C] | -
r_2510: phosphatidyl-N,N-dimethylethanolamine methyltransferase (1-18:0, 2-18:1), ER membrane | S-adenosyl-L-methionine + phosphatidyl-N,N-dimethylethanolamine (1-18:0, 2-18:1) → H+ + S-adenosyl-L-homocysteine + phosphatidylcholine (1-18:0, 2-18:1) | cytoplasm | - | OPI3 [YJR073C] | -
r_2495: PE methyltransferase (1-18:1, 2-18:1), ER membrane | S-adenosyl-L-methionine + phosphatidylethanolamine (1-18:1, 2-18:1) → H+ + S-adenosyl-L-homocysteine + phosphatidyl-N-methylethanolamine (1-18:1, 2-18:1) | cytoplasm | - | CHO2 [YGR157W] or OPI3 [YJR073C] | -
r_2503: phosphatidyl-N-methylethanolamine methyltransferase (1-18:1, 2-18:1), ER membrane | S-adenosyl-L-methionine + phosphatidyl-N-methylethanolamine (1-18:1, 2-18:1) → H+ + S-adenosyl-L-homocysteine + phosphatidyl-N,N-dimethylethanolamine (1-18:1, 2-18:1) | cytoplasm | - | OPI3 [YJR073C] | -
r_2511: phosphatidyl-N,N-dimethylethanolamine methyltransferase (1-18:1, 2-18:1), ER membrane | S-adenosyl-L-methionine + phosphatidyl-N,N-dimethylethanolamine (1-18:1, 2-18:1) → H+ + S-adenosyl-L-homocysteine + phosphatidylcholine (1-18:1, 2-18:1) | cytoplasm | - | OPI3 [YJR073C] | -
r_2520: ethanolaminephosphotransferase (1-16:0, 2-16:1), ER membrane | diglyceride (1-16:0, 2-16:1) + CDP-ethanolamine → H+ + CMP + phosphatidylethanolamine (1-16:0, 2-16:1) | cytoplasm | - | EPT1 [YHR123W] | -
r_2488: PE methyltransferase (1-16:0, 2-16:1), ER membrane | phosphatidylethanolamine (1-16:0, 2-16:1) + S-adenosyl-L-methionine → H+ + S-adenosyl-L-homocysteine + phosphatidyl-N-methylethanolamine (1-16:0, 2-16:1) | cytoplasm | - | CHO2 [YGR157W] or OPI3 [YJR073C] | -
r_2496: phosphatidyl-N-methylethanolamine methyltransferase (1-16:0, 2-16:1), ER membrane | S-adenosyl-L-methionine + phosphatidyl-N-methylethanolamine (1-16:0, 2-16:1) → H+ + S-adenosyl-L-homocysteine + phosphatidyl-N,N-dimethylethanolamine (1-16:0, 2-16:1) | cytoplasm | - | OPI3 [YJR073C] | -
r_2504: phosphatidyl-N,N-dimethylethanolamine methyltransferase (1-16:0, 2-16:1), ER membrane | S-adenosyl-L-methionine + phosphatidyl-N,N-dimethylethanolamine (1-16:0, 2-16:1) → H+ + S-adenosyl-L-homocysteine + phosphatidylcholine (1-16:0, 2-16:1) | cytoplasm | - | OPI3 [YJR073C] | -
r_2524: ethanolaminephosphotransferase (1-16:0, 2-18:1), ER membrane | diglyceride (1-16:0, 2-18:1) + CDP-ethanolamine → H+ + CMP + phosphatidylethanolamine (1-16:0, 2-18:1) | cytoplasm | - | EPT1 [YHR123W] | -
r_2492: PE methyltransferase (1-16:0, 2-18:1), ER membrane | S-adenosyl-L-methionine + phosphatidylethanolamine (1-16:0, 2-18:1) → H+ + S-adenosyl-L-homocysteine + phosphatidyl-N-methylethanolamine (1-16:0, 2-18:1) | cytoplasm | - | CHO2 [YGR157W] or OPI3 [YJR073C] | -
r_2500: phosphatidyl-N-methylethanolamine methyltransferase (1-16:0, 2-18:1), ER membrane | S-adenosyl-L-methionine + phosphatidyl-N-methylethanolamine (1-16:0, 2-18:1) → H+ + S-adenosyl-L-homocysteine + phosphatidyl-N,N-dimethylethanolamine (1-16:0, 2-18:1) | cytoplasm | - | OPI3 [YJR073C] | -
r_2508: phosphatidyl-N,N-dimethylethanolamine methyltransferase (1-16:0, 2-18:1), ER membrane | S-adenosyl-L-methionine + phosphatidyl-N,N-dimethylethanolamine (1-16:0, 2-18:1) → H+ + S-adenosyl-L-homocysteine + phosphatidylcholine (1-16:0, 2-18:1) | cytoplasm | - | OPI3 [YJR073C] | -
r_2528: cholinephosphotransferase (1-16:0, 2-16:1), ER membrane | diglyceride (1-16:0, 2-16:1) + CDP-choline → H+ + CMP + phosphatidylcholine (1-16:0, 2-16:1) | cytoplasm | - | EPT1 [YHR123W] or CPT1 [YNL130C] | -
r_2529: cholinephosphotransferase (1-16:1, 2-16:1), ER membrane | diglyceride (1-16:1, 2-16:1) + CDP-choline → H+ + CMP + phosphatidylcholine (1-16:1, 2-16:1) | cytoplasm | - | EPT1 [YHR123W] or CPT1 [YNL130C] | -
r_2530: cholinephosphotransferase (1-18:0, 2-16:1), ER membrane | diglyceride (1-18:0, 2-16:1) + CDP-choline → H+ + CMP + phosphatidylcholine (1-18:0, 2-16:1) | cytoplasm | - | EPT1 [YHR123W] or CPT1 [YNL130C] | -
r_2531: cholinephosphotransferase (1-18:1, 2-16:1), ER membrane | diglyceride (1-18:1, 2-16:1) + CDP-choline → H+ + CMP + phosphatidylcholine (1-18:1, 2-16:1) | cytoplasm | - | EPT1 [YHR123W] or CPT1 [YNL130C] | -
r_2532: cholinephosphotransferase (1-16:0, 2-18:1), ER membrane | diglyceride (1-16:0, 2-18:1) + CDP-choline → H+ + CMP + phosphatidylcholine (1-16:0, 2-18:1) | cytoplasm | - | EPT1 [YHR123W] or CPT1 [YNL130C] | -
r_2533: cholinephosphotransferase (1-16:1, 2-18:1), ER membrane | diglyceride (1-16:1, 2-18:1) + CDP-choline → H+ + CMP + phosphatidylcholine (1-16:1, 2-18:1) | cytoplasm | - | EPT1 [YHR123W] or CPT1 [YNL130C] | -
r_2534: cholinephosphotransferase (1-18:0, 2-18:1), ER membrane | diglyceride (1-18:0, 2-18:1) + CDP-choline → H+ + CMP + phosphatidylcholine (1-18:0, 2-18:1) | cytoplasm | - | EPT1 [YHR123W] or CPT1 [YNL130C] | -
r_2535: cholinephosphotransferase (1-18:1, 2-18:1), ER membrane | diglyceride (1-18:1, 2-18:1) + CDP-choline → H+ + CMP + phosphatidylcholine (1-18:1, 2-18:1) | cytoplasm | - | EPT1 [YHR123W] or CPT1 [YNL130C] | -
r_2562: CL synthase (1-18:0, 2-16:1, 3-18:0, 4-16:1), mitochondrial membrane | CDP-diacylglycerol (1-18:0, 2-16:1) + phosphatidylglycerol (1-18:0, 2-16:1) → 2 H+ + CMP + cardiolipin (1-18:0, 2-16:1, 3-18:0, 4-16:1) | cytoplasm | - | CRD1 [YDL142C] | -
r_2592: CL (1-18:0, 2-16:1, 3-18:0, 4-16:1) phospholipase (1-position), mitochondrial membrane | H2O + cardiolipin (1-18:0, 2-16:1, 3-18:0, 4-16:1) → H+ + monolysocardiolipin (2-16:1, 3-18:0, 4-16:1) + stearate | cytoplasm | - | CLD1 [YGR110W] | -
r_2582: CL synthase (1-16:1, 2-18:1, 3-16:0, 4-18:1), mitochondrial membrane | CDP-diacylglycerol (1-16:1, 2-18:1) + phosphatidylglycerol (1-16:0, 2-18:1) → 2 H+ + CMP + cardiolipin (1-16:1, 2-18:1, 3-16:0, 4-18:1) | cytoplasm | - | CRD1 [YDL142C] | -
r_2586: CL (1-16:0, 2-16:1, 3-18:0, 4-16:1) phospholipase (1-position), mitochondrial membrane | H2O + cardiolipin (1-16:0, 2-16:1, 3-18:0, 4-16:1) → H+ + palmitate + monolysocardiolipin (2-16:1, 3-18:0, 4-16:1) | cytoplasm | - | CLD1 [YGR110W] | -
r_2613: CL (1-18:1, 2-16:1, 3-16:0, 4-18:1) phospholipase (3-position), mitochondrial membrane | H2O + cardiolipin (1-18:1, 2-16:1, 3-16:0, 4-18:1) → H+ + palmitate + monolysocardiolipin (1-18:1, 2-16:1, 4-18:1) | cytoplasm | - | CLD1 [YGR110W] | -
r_2775: MLCL (1-18:1, 2-16:1, 4-18:1):PC (1-18:1, 2-16:1) acyltransferase, mitochondrial membrane | monolysocardiolipin (1-18:1, 2-16:1, 4-18:1) + phosphatidylcholine (1-18:1, 2-16:1) ⇌ cardiolipin (1-18:1, 2-16:1, 3-16:1, 4-18:1) + 1-acylglycerophosphocholine (18:1) | cytoplasm | - | TAZ1 [YPR140W] | -
r_2663: MLCL (2-16:1, 3-16:1, 4-18:1):PC (1-18:1, 2-16:1) acyltransferase, mitochondrial membrane | monolysocardiolipin (2-16:1, 3-16:1, 4-18:1) + phosphatidylcholine (1-18:1, 2-16:1) ⇌ cardiolipin (1-16:1, 2-16:1, 3-16:1, 4-18:1) + 1-acylglycerophosphocholine (18:1) | cytoplasm | - | TAZ1 [YPR140W] | -
r_2818: lysoPC acyltransferase (1-18:1, 2-16:1), mitochondrial membrane | 1-acylglycerophosphocholine (18:1) + palmitoleoyl-CoA(4-) → phosphatidylcholine (1-18:1, 2-16:1) + CoA | cytoplasm | - | - | -
r_2819: lysoPC acyltransferase (1-18:1, 2-18:1), mitochondrial membrane | 1-acylglycerophosphocholine (18:1) + oleoyl-CoA → phosphatidylcholine (1-18:1, 2-18:1) + CoA | cytoplasm | - | - | -
r_2812: lysoPC acyltransferase (1-16:0, 2-16:1), mitochondrial membrane | 1-acylglycerophosphocholine (16:0) + palmitoleoyl-CoA(4-) → phosphatidylcholine (1-16:0, 2-16:1) + CoA | cytoplasm | - | - | -
r_2813: lysoPC acyltransferase (1-16:0, 2-18:1), mitochondrial membrane | 1-acylglycerophosphocholine (16:0) + oleoyl-CoA → phosphatidylcholine (1-16:0, 2-18:1) + CoA | cytoplasm | - | - | -
r_2814: lysoPC acyltransferase (1-16:1, 2-16:1), mitochondrial membrane | 1-acylglycerophosphocholine (16:1) + palmitoleoyl-CoA(4-) → phosphatidylcholine (1-16:1, 2-16:1) + CoA | cytoplasm | - | - | -
r_2815: lysoPC acyltransferase (1-16:1, 2-18:1), mitochondrial membrane | 1-acylglycerophosphocholine (16:1) + oleoyl-CoA → phosphatidylcholine (1-16:1, 2-18:1) + CoA | cytoplasm | - | - | -
r_2816: lysoPC acyltransferase (1-18:0, 2-16:1), mitochondrial membrane | 1-acylglycerophosphocholine (18:0) + palmitoleoyl-CoA(4-) → phosphatidylcholine (1-18:0, 2-16:1) + CoA | cytoplasm | - | - | -
r_2817: lysoPC acyltransferase (1-18:0, 2-18:1), mitochondrial membrane | 1-acylglycerophosphocholine (18:0) + oleoyl-CoA → phosphatidylcholine (1-18:0, 2-18:1) + CoA | cytoplasm | - | - | -
r_3031: LPC phospholipase B (16:1), ER membrane | H2O + 1-acylglycerophosphocholine (16:1) → H+ + palmitoleate + sn-glycero-3-phosphocholine | cytoplasm | - | NTE1 [YML059C] | -
r_3058: PS phospholipase B (1-16:0, 2-16:1), cell envelope | H2O + phosphatidyl-L-serine (1-16:0, 2-16:1) → H+ + palmitoleate + 1-acylglycerophosphoserine (16:0) | cytoplasm | - | PLB2 [YMR006C] or PLB3 [YOL011W] | -
r_3066: LPS phospholipase B (16:0), cell envelope | H2O + 1-acylglycerophosphoserine (16:0) → H+ + palmitate + sn-glycero-3-phosphoserine | cytoplasm | - | PLB2 [YMR006C] or PLB3 [YOL011W] | -
r_3059: PS phospholipase B (1-16:1, 2-16:1), cell envelope | H2O + phosphatidyl-L-serine (1-16:1, 2-16:1) → H+ + palmitoleate + 1-acylglycerophosphoserine (16:1) | cytoplasm | - | PLB2 [YMR006C] or PLB3 [YOL011W] | -
r_3067: LPS phospholipase B (16:1), cell envelope | H2O + 1-acylglycerophosphoserine (16:1) → H+ + palmitoleate + sn-glycero-3-phosphoserine | cytoplasm | - | PLB2 [YMR006C] or PLB3 [YOL011W] | -
r_3060: PS phospholipase B (1-18:0, 2-16:1), cell envelope | H2O + phosphatidyl-L-serine (1-18:0, 2-16:1) → H+ + palmitoleate + 1-acylglycerophosphoserine (18:0) | cytoplasm | - | PLB2 [YMR006C] or PLB3 [YOL011W] | -
r_3068: LPS phospholipase B (18:0), cell envelope | H2O + 1-acylglycerophosphoserine (18:0) → H+ + stearate + sn-glycero-3-phosphoserine | cytoplasm | - | PLB2 [YMR006C] or PLB3 [YOL011W] | -
r_3061: PS phospholipase B (1-18:1, 2-16:1), cell envelope | H2O + phosphatidyl-L-serine (1-18:1, 2-16:1) → H+ + palmitoleate + 1-acylglycerophosphoserine (18:1) | cytoplasm | - | PLB2 [YMR006C] or PLB3 [YOL011W] | -
r_3069: LPS phospholipase B (18:1), cell envelope | H2O + 1-acylglycerophosphoserine (18:1) → H+ + oleate + sn-glycero-3-phosphoserine | cytoplasm | - | PLB2 [YMR006C] or PLB3 [YOL011W] | -
r_3062: PS phospholipase B (1-16:0, 2-18:1), cell envelope | H2O + phosphatidyl-L-serine (1-16:0, 2-18:1) → H+ + oleate + 1-acylglycerophosphoserine (16:0) | cytoplasm | - | PLB2 [YMR006C] or PLB3 [YOL011W] | -
r_3063: PS phospholipase B (1-16:1, 2-18:1), cell envelope | H2O + phosphatidyl-L-serine (1-16:1, 2-18:1) → H+ + oleate + 1-acylglycerophosphoserine (16:1) | cytoplasm | - | PLB2 [YMR006C] or PLB3 [YOL011W] | -
r_3064: PS phospholipase B (1-18:0, 2-18:1), cell envelope | H2O + phosphatidyl-L-serine (1-18:0, 2-18:1) → H+ + oleate + 1-acylglycerophosphoserine (18:0) | cytoplasm | - | PLB2 [YMR006C] or PLB3 [YOL011W] | -
r_3065: PS phospholipase B (1-18:1, 2-18:1), cell envelope | H2O + phosphatidyl-L-serine (1-18:1, 2-18:1) → H+ + oleate + 1-acylglycerophosphoserine (18:1) | cytoplasm | - | PLB2 [YMR006C] or PLB3 [YOL011W] | -
r_3070: PI phospholipase B (1-16:0, 2-16:1), cell envelope | 1-phosphatidyl-1D-myo-inositol (1-16:0, 2-16:1) + H2O → H+ + palmitoleate + 1-acylglycerophosphoinositol (16:0) | cytoplasm | - | PLB3 [YOL011W] | -
r_3078: LPI phospholipase B (16:0), cell envelope | H2O + 1-acylglycerophosphoinositol (16:0) → 2 H+ + palmitate + 1-(sn-glycero-3-phospho)-1D-myo-inositol | cytoplasm | - | PLB3 [YOL011W] | -
r_3071: PI phospholipase B (1-16:1, 2-16:1), cell envelope | 1-phosphatidyl-1D-myo-inositol (1-16:1, 2-16:1) + H2O → H+ + palmitoleate + 1-acylglycerophosphoinositol (16:1) | cytoplasm | - | PLB3 [YOL011W] | -
r_3079: LPI phospholipase B (16:1), cell envelope | H2O + 1-acylglycerophosphoinositol (16:1) → 2 H+ + palmitoleate + 1-(sn-glycero-3-phospho)-1D-myo-inositol | cytoplasm | - | PLB3 [YOL011W] | -
r_3072: PI phospholipase B (1-18:0, 2-16:1), cell envelope | 1-phosphatidyl-1D-myo-inositol (1-18:0, 2-16:1) + H2O → H+ + palmitoleate + 1-acylglycerophosphoinositol (18:0) | cytoplasm | - | PLB3 [YOL011W] | -
r_3080: LPI phospholipase B (18:0), cell envelope | H2O + 1-acylglycerophosphoinositol (18:0) → 2 H+ + stearate + 1-(sn-glycero-3-phospho)-1D-myo-inositol | cytoplasm | - | PLB3 [YOL011W] | -
r_3073: PI phospholipase B (1-18:1, 2-16:1), cell envelope | 1-phosphatidyl-1D-myo-inositol (1-18:1, 2-16:1) + H2O → H+ + palmitoleate + 1-acylglycerophosphoinositol (18:1) | cytoplasm | - | PLB3 [YOL011W] | -
r_3081: LPI phospholipase B (18:1), cell envelope | H2O + 1-acylglycerophosphoinositol (18:1) → 2 H+ + oleate + 1-(sn-glycero-3-phospho)-1D-myo-inositol | cytoplasm | - | PLB3 [YOL011W] | -
r_3074: PI phospholipase B (1-16:0, 2-18:1), cell envelope | 1-phosphatidyl-1D-myo-inositol (1-16:0, 2-18:1) + H2O → H+ + oleate + 1-acylglycerophosphoinositol (16:0) | cytoplasm | - | PLB3 [YOL011W] | -
r_3075: PI phospholipase B (1-16:1, 2-18:1), cell envelope | 1-phosphatidyl-1D-myo-inositol (1-16:1, 2-18:1) + H2O → H+ + oleate + 1-acylglycerophosphoinositol (16:1) | cytoplasm | - | PLB3 [YOL011W] | -
r_3076: PI phospholipase B (1-18:0, 2-18:1), cell envelope | 1-phosphatidyl-1D-myo-inositol (1-18:0, 2-18:1) + H2O → H+ + oleate + 1-acylglycerophosphoinositol (18:0) | cytoplasm | - | PLB3 [YOL011W] | -
r_3077: PI phospholipase B (1-18:1, 2-18:1), cell envelope | 1-phosphatidyl-1D-myo-inositol (1-18:1, 2-18:1) + H2O → H+ + oleate + 1-acylglycerophosphoinositol (18:1) | cytoplasm | - | PLB3 [YOL011W] | -
r_3098: PG phospholipase C (1-16:0, 2-16:1), mitochondrial membrane | H2O + phosphatidylglycerol (1-16:0, 2-16:1) → 2 H+ + glycerol 3-phosphate + diglyceride (1-16:0, 2-16:1) | cytoplasm | - | PGC1 [YPL206C] | -
r_3100: PG phospholipase C (1-18:0, 2-16:1), mitochondrial membrane | H2O + phosphatidylglycerol (1-18:0, 2-16:1) → 2 H+ + glycerol 3-phosphate + diglyceride (1-18:0, 2-16:1) | cytoplasm | - | PGC1 [YPL206C] | -
r_3101: PG phospholipase C (1-18:1, 2-16:1), mitochondrial membrane | H2O + phosphatidylglycerol (1-18:1, 2-16:1) → 2 H+ + glycerol 3-phosphate + diglyceride (1-18:1, 2-16:1) | cytoplasm | - | PGC1 [YPL206C] | -
r_3102: PG phospholipase C (1-16:0, 2-18:1), mitochondrial membrane | H2O + phosphatidylglycerol (1-16:0, 2-18:1) → 2 H+ + glycerol 3-phosphate + diglyceride (1-16:0, 2-18:1) | cytoplasm | - | PGC1 [YPL206C] | -
r_3103: PG phospholipase C (1-16:1, 2-18:1), mitochondrial membrane | H2O + phosphatidylglycerol (1-16:1, 2-18:1) → 2 H+ + glycerol 3-phosphate + diglyceride (1-16:1, 2-18:1) | cytoplasm | - | PGC1 [YPL206C] | -
r_3109: PC phospholipase D (1-16:1, 2-18:1), cell envelope | H+ + H2O + phosphatidylcholine (1-16:1, 2-18:1) → choline + phosphatidate (1-16:1, 2-18:1) | cytoplasm | - | SPO14 [YKR031C] | -
r_3111: PC phospholipase D (1-18:1, 2-18:1), cell envelope | H+ + H2O + phosphatidylcholine (1-18:1, 2-18:1) → choline + phosphatidate (1-18:1, 2-18:1) | cytoplasm | - | SPO14 [YKR031C] | -
r_4309: Putative esterase YMR210W (EC 3.1.1.-) | H2O + 1-oleoyl-sn-glycerol → glycerol + H+ + oleate | cytoplasm | - | MGL2 [YMR210W] | -

Genes: CKI1, EKI1, GPD1, GPD2, ECT1, CDS1, CHO1, PSD1, CHO2, OPI3, EPT1, CPT1, PGS1, GEP4, CRD1, CLD1, TAZ1, NTE1, PLB2, PLB3, PGC1, SPO14, MGL2